One subsystem of . (ModelSEED/MicrobiomeNotebooks), a genome-scale metabolic model of Parabacteroides johnsonii DSM 18315: 7 reactions and 6 genes.
The model file names no subsystems; reactions are grouped by the subsystem or pathway that their identifiers have in BiGG, VMH, KEGG or MetaCyc, so a group may be only a fragment of its pathway.

1. UDP-N-acetylmuramoyl-L-alanyl-D-glutamyl-L-lysine:alanyl-D-alanine, EC 6.3.2.10
   ATP + Ala-Ala + UDP-N-acetylmuramoyl-L-alanyl-gamma-D-glutamyl-L-lysine => ADP + Phosphate + H+ + UDPMurAc(oyl-L-Ala-D-gamma-Glu-L-Lys-D-Ala-D-Ala)  (cytosol)
   Genes: HENFFC_14640 or HENFFC_14725

2. UDPMurAc(oyl-L-Ala-D-gamma-Glu-L-Lys-D-Ala-D-Ala):undecaprenyl-phosphate phospho-N-acetylmuramoyl-pentapeptide-transferase, EC 2.7.8.13
   Undecaprenylphosphate + UDPMurAc(oyl-L-Ala-D-gamma-Glu-L-Lys-D-Ala-D-Ala) <=> UMP + MurAc(oyl-L-Ala-D-gamma-Glu-L-Lys-D-Ala-D-Ala)-diphospho- undecaprenol  (cytosol)
   Genes: HENFFC_14335

3. UDP-N-acetylmuramoyl-L-alanyl-gamma-D-glutamyl-meso-2,6-diaminopimeloyl-D-alanyl-D-alanine:undecaprenyl-phosphate phospho-N-acetylmuramoyl-pentapeptide-transferase, EC 2.7.8.13
   Undecaprenylphosphate + UDP-N-acetylmuramoyl-L-alanyl-D-glutamyl-6-carboxy-L-lysyl-D-alanyl- D-alanine <=> UMP + Undecaprenyl-diphospho-N-acetylmuramoyl-L-alanyl-D-glutamyl-meso-2-6-diaminopimeloyl-D-alanyl-D-alanine  (cytosol)
   Genes: HENFFC_14335

4. UDP-N-acetyl-D-glucosamine:undecaprenyl-diphospho-N-acetylmuramoyl-L-alanyl-gamma-D-glutamyl-meso-2,6-diaminopimeloyl-D-alanyl-D-alanine 4-beta-N-acetylglucosaminlytransferase, EC 2.4.1.227
   UDP-N-acetylglucosamine + Undecaprenyl-diphospho-N-acetylmuramoyl-L-alanyl-D-glutamyl-meso-2-6-diaminopimeloyl-D-alanyl-D-alanine <=> UDP + Undecaprenyl-diphospho-N-acetylmuramoyl--N-acetylglucosamine-L-ala-D-glu-meso-2-6-diaminopimeloyl-D-ala-D-ala  (cytosol)
   Genes: HENFFC_14320

5. UDP-N-acetyl-D-glucosamine:N-acetyl-alpha-D-muramyl(oyl-L-Ala-gamma-D-Glu-L-Lys-D-Ala-D-Ala)-diphosphoundecaprenol 4-beta-N-acetylglucosaminlytransferase, EC 2.4.1.227
   UDP-N-acetylglucosamine + MurAc(oyl-L-Ala-D-gamma-Glu-L-Lys-D-Ala-D-Ala)-diphospho- undecaprenol <=> UDP + Undecaprenyl-diphospho-N-acetylmuramoyl-(N-acetylglucosamine)-L-alanyl-gamma-D-glutamyl-L-lysyl-D-alanyl-D-alanine  (cytosol)
   Genes: HENFFC_14320

6. Undecaprenyl-diphospho-N-acetylmuramoyl-(N-acetylglucosamine)-L-alanyl-gamma-D-glutamyl-L-lysyl-D-alanyl-D-alanine:ammonia ligase (ADP-forming), EC 6.3.5.-
   ATP + NH3 + Undecaprenyl-diphospho-N-acetylmuramoyl-(N-acetylglucosamine)-L-alanyl-gamma-D-glutamyl-L-lysyl-D-alanyl-D-alanine => ADP + Phosphate + H+ + Undecaprenyl-diphospho-N-acetylmuramoyl-(N-acetylglucosamine)-L-alanyl-D-isoglutaminyl-L-lysyl-D-alanyl-D-alanine  (cytosol)
   Genes: HENFFC_11155

7. Undecaprenyl-diphosphate phosphohydrolase, EC 3.6.1.27
   H2O + Bactoprenyl diphosphate => Phosphate + 2 H+ + Undecaprenylphosphate  (cytosol)
   Genes: HENFFC_13520

Genes: HENFFC_14320, HENFFC_14335, HENFFC_11155, HENFFC_14640, HENFFC_14725, HENFFC_13520

Subsystem: Peptidoglycan biosynthesis